Lipopolysaccharide biosynthesis in Serratia marcescens Db11
Subsystem of AGORA 1.03 Serratia marcescens Db11, a genome-scale metabolic model of Serratia marcescens Db11. It holds 30 reactions and 23 genes.

reaction | equation | compartment | EC | gene rule | PMID
KDOPSr: 3-deoxy-D-manno-octulosonic-acid 8-phosphate synthease, reversible | D-Arabinose 5-phosphate + H2O + Phosphoenolpyruvate <-> 3-Deoxy-D-manno-octulosonate 8-phosphate + phosphate | cytosol | - | g.245248.CDS.1391 | -
KDOPP: 3-deoxy-manno-octulosonate-8-phosphatase | H2O + 3-Deoxy-D-manno-octulosonate 8-phosphate -> 3-Deoxy-D-manno-2-octulosonate + phosphate | cytosol | 3.1.3.45 | g.245248.CDS.3884 | -
KDOCT2: 3-deoxy-manno-octulosonate cytidylyltransferase | CTP + 3-Deoxy-D-manno-2-octulosonate -> CMP-3-deoxy-D-manno-octulosonate + Diphosphate | cytosol | 2.7.7.38 | g.245248.CDS.849 or g.245248.CDS.3470 | -
CDOSKT: 3-deoxy-D-manno-octulosonic acid transferase | CMP-3-deoxy-D-manno-octulosonate + KDO-lipid IV(A) <-> CMP + H+ + KDO(2)-lipid IV(A) | cytosol | - | g.245248.CDS.4446 | -
EDTXS1: Endotoxin Synthesis (lauroyl transferase) | Dodecanoyl-ACP (n-C12:0ACP) + KDO(2)-lipid IV(A) -> acyl carrier protein + KDO(2)-lipid IV(A) with laurate | cytosol | 2.3.1.241 | g.245248.CDS.3508 or g.245248.CDS.1509 | -
EDTXS2: Endotoxin Synthesis (myristoyl transferase) | KDO(2)-lipid IV(A) with laurate + Myristoyl-ACP (n-C14:0ACP) -> acyl carrier protein + KDO(2)-lipid (A) | cytosol | 2.3.1.243 | g.245248.CDS.2637 or g.245248.CDS.2271 | -
HEPT1: heptosyltransferase I (LPS core synthesis) | ADP-L-glycero-D-manno-heptose + KDO(2)-lipid (A) -> ADP + H+ + heptosyl-kdo2-lipidA | cytosol | 2.4 | g.245248.CDS.4704 | -
HEPT2: heptosyltransferase II (LPS core synthesis) | ADP-L-glycero-D-manno-heptose + heptosyl-kdo2-lipidA -> ADP + H+ + heptosyl-heptosyl-kdo2-lipidA | cytosol | 2 | g.245248.CDS.4433 or g.245248.CDS.2949 or g.245248.CDS.4699 or g.245248.CDS.4619 | -
HEPK1: LPS heptose kinase I (LPS core synthesis) | ATP + heptosyl-heptosyl-kdo2-lipidA -> ADP + H+ + phospho-heptosyl-heptosyl-kdo2-lipidA | cytosol | - | unknown gene | -
HEPT3: heptosyltransferase III (LPS core synthesis) | ADP-L-glycero-D-manno-heptose + phospho-heptosyl-heptosyl-kdo2-lipidA -> ADP + H+ + heptosyl-phospho-heptosyl-heptosyl-kdo2-lipidA | cytosol | - | g.245248.CDS.4416 | -
HEPK2: LPS heptose kinase II (LPS core synthesis) | ATP + heptosyl-phospho-heptosyl-heptosyl-kdo2-lipidA -> ADP + H+ + phospho-heptosyl-phospho-heptosyl-heptosyl-kdo2-lipidA | cytosol | - | unknown gene | -
MOAT3C: 3-deoxy-D-manno-octulosonic acid transferase III (LPS core biosynthesis) | CMP-3-deoxy-D-manno-octulosonate + phospho-heptosyl-phospho-heptosyl-heptosyl-kdo2-lipidA -> CMP + H+ + kdo-phospho-heptosyl-phospho-heptosyl-heptosyl-kdo2-lipidA | cytosol | - | unknown gene | -
RHAT1: rhamnosyltransferase I (LPS core biosynthesis) | dTDP-L-rhamnose + kdo-phospho-heptosyl-phospho-heptosyl-heptosyl-kdo2-lipidA -> dTDP + H+ + inner core oligosaccharide lipid A (E coli) | cytosol | - | unknown gene | -
GLCTR1: glucosyltransferase I (LPS core synthesis) | inner core oligosaccharide lipid A (E coli) + UDPglucose -> glucosyl-inner core oligosaccharide lipid A + H+ + UDP | cytosol | - | g.245248.CDS.4527 | -
GALT1: galactosyltransferase I (LPS core synthesis) | glucosyl-inner core oligosaccharide lipid A + UDPglucose -> galactosyl-glucosyl-inner core oligosaccharide lipid A + H+ + UDP | cytosol | - | unknown gene | -
GLCTR2: glucosyltransferase II (LPS core synthesis) | galactosyl-glucosyl-inner core oligosaccharide lipid A + UDPglucose -> glucosyl-galactosyl-glucosyl-inner core oligosaccharide lipid A + H+ + UDP | cytosol | - | unknown gene | -
GLCTR3: glucosyltransferase III (LPS core synthesis) | glucosyl-galactosyl-glucosyl-inner core oligosaccharide lipid A + UDPglucose -> glucosyl-glucosyl-galactosyl-glucosyl-inner core oligosaccharide lipid A + H+ + UDP | cytosol | - | unknown gene | -
HEPT4: heptosyltransferase IV (LPS core synthesis) | ADP-L-glycero-D-manno-heptose + glucosyl-glucosyl-galactosyl-glucosyl-inner core oligosaccharide lipid A -> ADP + core oligosaccharide lipid A + H+ | cytosol | 2.4.1.56 | unknown gene | -
MOAT: 3-deoxy-D-manno-octulosonic acid transferase | CMP-3-deoxy-D-manno-octulosonate + 2,3,23-Tetrakis(beta-hydroxymyristoyl)-D-glucosaminyl-1,6-beta-D-glucosamine 1,4-bisphosphate -> CMP + H+ + KDO-lipid IV(A) | cytosol | 2.4.99.12 | g.245248.CDS.4446 | -
S7PIr: sedoheptulose 7-phosphate isomerase (reversible) | Sedoheptulose 7-phosphate <-> D-Glycero-D-manno-heptose 7-phosphate | cytosol | - | unknown gene | -
GMHEPK: D-glycero-D-manno-heptose 7-phosphate kinase | ATP + D-Glycero-D-manno-heptose 7-phosphate -> ADP + D-Glycero-D-manno-heptose 1,7-bisphosphate + H+ | cytosol | - | unknown gene | -
GMHEPPA: D-glycero-D-manno-heptose 1,7-bisphosphate phosphatase | D-Glycero-D-manno-heptose 1,7-bisphosphate + H2O -> D-Glycero-D-manno-heptose 1-phosphate + phosphate | cytosol | - | g.245248.CDS.3358 | -
GMHEPAT: D-glycero-D-manno-hepose 1-phosphate adenyltransferase | ATP + D-Glycero-D-manno-heptose 1-phosphate + H+ -> ADP-D-glycero-D-manno-heptose + Diphosphate | cytosol | 2.7.7.70 | unknown gene | -
AGMHE: ADP-D-glycero-D-manno-heptose epimerase | ADP-D-glycero-D-manno-heptose -> ADP-L-glycero-D-manno-heptose | cytosol | 5.1.3.20 | g.245248.CDS.4515 | -
TDPDRRr: dTDP-4-dehydrorhamnose reductase, reversible | dTDP-4-dehydro-6-deoxy-L-mannose(2-) + H+ + NADPH <-> dTDP-L-rhamnose + NADP+ | cytosol | - | unknown gene | -
UHGADA: UDP-3-O-acetylglucosamine deacetylase | H2O + UDP-3-O-(3-hydroxytetradecanoyl)-N-acetylglucosamine -> acetate + UDP-3-O-(3-hydroxytetradecanoyl)-D-glucosamine | cytosol | 3.5.1.108 | g.245248.CDS.501 | -
U23GAAT: UDP-3-O-(3-hydroxymyristoyl)glucosamine acyltransferase | (R)-3-Hydroxytetradecanoyl-[acyl-carrier protein] + UDP-3-O-(3-hydroxytetradecanoyl)-D-glucosamine -> acyl carrier protein + H+ + UDP-2,3-bis(3-hydroxytetradecanoyl)glucosamine | cytosol | 2.3.1.191 | g.245248.CDS.3550 | -
LPADSS: Lipid A disaccaride synthase | 2,3-Bis(3-hydroxytetradecanoyl)-beta-D-glucosaminyl 1-phosphate + UDP-2,3-bis(3-hydroxytetradecanoyl)glucosamine -> H+ + Lipid A Disaccharide + UDP | cytosol | 2.4.1.182 | g.245248.CDS.3306 | -
TDSK: Tetraacyldisaccharide 4kinase | ATP + Lipid A Disaccharide -> ADP + H+ + 2,3,23-Tetrakis(beta-hydroxymyristoyl)-D-glucosaminyl-1,6-beta-D-glucosamine 1,4-bisphosphate | cytosol | 2.7.1.130 | g.245248.CDS.186 | -
USHD: UDP-sugar hydrolase | H2O + UDP-2,3-bis(3-hydroxytetradecanoyl)glucosamine -> 2 H+ + 2,3-Bis(3-hydroxytetradecanoyl)-beta-D-glucosaminyl 1-phosphate + UMP | cytosol | 3.6.1.54 | g.245248.CDS.974 | -